971.0 (lanl/friendlyNets): Riboflavin metabolism
Organism: Pseudoselenomonas ruminantium
10 reactions and 5 genes.
The model file names no subsystems; reactions are grouped by the subsystem or pathway that their identifiers have in BiGG, VMH, KEGG or MetaCyc, so a group may be only a fragment of its pathway.

1. D-ribulose 5-phosphate formate-lyase (L-3,4-dihydroxybutan-2-one 4-phosphate-forming), EC 4.1.99.12
   D-Ribulose5-phosphate -> Formate + 3-4-dihydroxy-2-butanone4-phosphate + H+  (cytosol)
   Genes: SFA76551.1

2. 5-amino-6-(D-ribitylamino)uracil butanedionetransferase, EC 2.5.1.78
   4--1-D-Ribitylamino-5-aminouracil + 3-4-dihydroxy-2-butanone4-phosphate -> 6-7-Dimethyl-8--1-D-ribityllumazine + 2 H2O + Phosphate + H+  (cytosol)
   Genes: SFA76536.1

3. 6,7-Dimethyl-8-(1-D-ribityl)lumazine:6,7-dimethyl-8-(1-D-ribityl)lumazine 2,3-butanediyltransferase, EC 2.5.1.9
   H+ + 2 6-7-Dimethyl-8--1-D-ribityllumazine -> Riboflavin + 4--1-D-Ribitylamino-5-aminouracil  (cytosol)
   Genes: SFA76566.1

4. ATP:riboflavin 5'-phosphotransferase, EC 2.7.1.26
   Riboflavin + ATP -> FMN + ADP + H+  (cytosol)
   Genes: SFA76800.1

5. ATP:FMN adenylyltransferase, EC 2.7.7.2
   ATP + FMN -> PPi + FAD  (cytosol)
   Genes: SFA76800.1

6. GTP 7,8-8,9-dihydrolase (diphosphate-forming), EC 3.5.4.25
   3 H2O + GTP -> 2,5-Diamino-6-(5'-phosphoribosylamino)-4-pyrimidineone + PPi + Formate + 3 H+  (cytosol)
   Genes: SFA76551.1

7. 2,5-Diamino-6-hydroxy-4-(5-phosphoribosylamino)-pyrimidine 2-aminohydrolase, EC 3.5.4.26
   H2O + H+ + 2,5-Diamino-6-(5'-phosphoribosylamino)-4-pyrimidineone -> 5-Amino-6--5-phosphoribosylaminouracil + NH3  (cytosol)
   Genes: SFA76573.1

8. 5-amino-6-(5-phosphoribitylamino)uracil:NADP+ 1'-oxidoreductase, EC 1.1.1.193
   5-Amino-6--5-phosphoribitylaminouracil + NADP <-> NADPH + H+ + 5-Amino-6--5-phosphoribosylaminouracil  (cytosol)
   Genes: SFA76573.1

9. 2,5-diamino-6-ribitylamino-4(3H)-pyrimidinone 5'-phosphate deaminase, EC 3.5.4.-
   2,5-diamino-6-ribitylamino-4(3H)-pyrimidinone 5'-phosphate + H2O + H+ -> NH3 + 5-Amino-6--5-phosphoribitylaminouracil  (cytosol)
   Genes: SFA76573.1

10. pyrimidine phosphatase, EC 3.1.3.-, 3.1.3.104
   H2O + 5-Amino-6--5-phosphoribitylaminouracil -> Phosphate + 4--1-D-Ribitylamino-5-aminouracil  (cytosol)